A KEGG organism pathway
Organism: Chlamydia trachomatis E/SotonE8 (Prokaryotes > Bacteria > Chlamydiota > Chlamydia)
Derived from the reference map by orthology, which does not show that the pathway is active here.

[Reaction sequence 1]
1. 2-Oxoglutarate + Enzyme N6-(lipoyl)lysine => [Dihydrolipoyllysine-residue succinyltransferase] S-succinyldihydrolipoyllysine. 2-Oxoglutarate + Thiamin diphosphate <=> 3-Carboxy-1-hydroxypropyl-ThPP + CO2 (R00621, EC 1.2.4.2). Catalysed by 2-oxoglutarate dehydrogenase E1 component: SOTONE8_00057. Then: 3-Carboxy-1-hydroxypropyl-ThPP + Enzyme N6-(lipoyl)lysine <=> [Dihydrolipoyllysine-residue succinyltransferase] S-succinyldihydrolipoyllysine + Thiamin diphosphate (R03316, EC 1.2.4.2). Catalysed by 2-oxoglutarate dehydrogenase E1 component: SOTONE8_00057. Alternatively: 2-Oxoglutarate + Enzyme N6-(lipoyl)lysine <=> [Dihydrolipoyllysine-residue succinyltransferase] S-succinyldihydrolipoyllysine + CO2 (R01700, EC 1.2.4.2). Catalysed by 2-oxoglutarate dehydrogenase E1 component: SOTONE8_00057.
2. [Dihydrolipoyllysine-residue succinyltransferase] S-succinyldihydrolipoyllysine <=> Succinyl-CoA + Enzyme N6-(dihydrolipoyl)lysine. Succinyl-CoA + Enzyme N6-(dihydrolipoyl)lysine <=> CoA + [Dihydrolipoyllysine-residue succinyltransferase] S-succinyldihydrolipoyllysine (R02570, EC 2.3.1.61). Catalysed by 2-oxoglutarate dehydrogenase E2 component (dihydrolipoamide succinyltransferase): SOTONE8_00058, SOTONE8_00426.
3. Enzyme N6-(dihydrolipoyl)lysine <=> Enzyme N6-(lipoyl)lysine. Enzyme N6-(dihydrolipoyl)lysine + NAD+ <=> Enzyme N6-(lipoyl)lysine + NADH + H+ (R07618, EC 1.8.1.4). Catalysed by dihydrolipoyl dehydrogenase: SOTONE8_00595.
4. Succinyl-CoA <=> Succinate. ATP + Succinate + CoA <=> ADP + Orthophosphate + Succinyl-CoA (R00405, EC 6.2.1.5). Catalysed by succinyl-CoA synthetase alpha subunit: SOTONE8_00883; succinyl-CoA synthetase beta subunit: SOTONE8_00882.
5. Succinate <=> Fumarate. Quinone + Succinate <=> Hydroquinone + Fumarate (R02164, EC 1.3.5.1). Catalysed by succinate dehydrogenase flavoprotein subunit: SOTONE8_00630; succinate dehydrogenase iron-sulfur subunit: SOTONE8_00629; succinate dehydrogenase cytochrome b subunit: SOTONE8_00632.
6. Fumarate <=> (S)-Malate. (S)-Malate <=> Fumarate + H2O (R01082, EC 4.2.1.2). Catalysed by fumarate hydratase, class II: SOTONE8_00918.
7. (S)-Malate <=> Oxaloacetate. (S)-Malate + NAD+ <=> Oxaloacetate + NADH + H+ (R00342, EC 1.1.1.37). Catalysed by malate dehydrogenase: SOTONE8_00401.

[Reaction sequence 2]
1. Pyruvate + Thiamin diphosphate => 2-(alpha-Hydroxyethyl)thiamine diphosphate. Pyruvate + Thiamin diphosphate <=> 2-(alpha-Hydroxyethyl)thiamine diphosphate + CO2 (R00014, EC 1.2.4.1). Catalysed by pyruvate dehydrogenase E1 component subunit alpha: SOTONE8_00259; pyruvate dehydrogenase E1 component subunit beta: SOTONE8_00260.
2. 2-(alpha-Hydroxyethyl)thiamine diphosphate + Enzyme N6-(lipoyl)lysine <=> [Dihydrolipoyllysine-residue acetyltransferase] S-acetyldihydrolipoyllysine + Thiamin diphosphate (R03270, EC 1.2.4.1). Catalysed by pyruvate dehydrogenase E1 component subunit alpha: SOTONE8_00259; pyruvate dehydrogenase E1 component subunit beta: SOTONE8_00260.
3. [Dihydrolipoyllysine-residue acetyltransferase] S-acetyldihydrolipoyllysine <=> Acetyl-CoA + Enzyme N6-(dihydrolipoyl)lysine. Acetyl-CoA + Enzyme N6-(dihydrolipoyl)lysine <=> CoA + [Dihydrolipoyllysine-residue acetyltransferase] S-acetyldihydrolipoyllysine (R02569, EC 2.3.1.12). Catalysed by pyruvate dehydrogenase E2 component (dihydrolipoyllysine-residue acetyltransferase): SOTONE8_00261.
Alternative to steps 1-3: Pyruvate => Acetyl-CoA. Pyruvate + CoA + NAD+ <=> Acetyl-CoA + CO2 + NADH + H+ (R00209, EC 1.2.1.104). Catalysed by pyruvate dehydrogenase E1 component subunit alpha: SOTONE8_00259; pyruvate dehydrogenase E1 component subunit beta: SOTONE8_00260; dihydrolipoyl dehydrogenase: SOTONE8_00595; pyruvate dehydrogenase E2 component (dihydrolipoyllysine-residue acetyltransferase): SOTONE8_00261.
4. Enzyme N6-(dihydrolipoyl)lysine <=> Enzyme N6-(lipoyl)lysine. Reaction R07618 (SOTONE8_00595), as in step 3 of reaction sequence 1.

[Further reactions]
Oxaloacetate => Phosphoenolpyruvate. GTP + Oxaloacetate <=> GDP + Phosphoenolpyruvate + CO2 (R00431, EC 4.1.1.32). Catalysed by phosphoenolpyruvate carboxykinase (GTP): SOTONE8_00761.
Oxaloacetate => Phosphoenolpyruvate. ITP + Oxaloacetate <=> IDP + Phosphoenolpyruvate + CO2 (R00726, EC 4.1.1.32). Catalysed by phosphoenolpyruvate carboxykinase (GTP): SOTONE8_00761.

[Compounds on the reference map, across all species]
Pyruvate; Acetyl-CoA; 2-Oxoglutarate; Oxaloacetate; Succinate; Thiamin diphosphate; Phosphoenolpyruvate; Succinyl-CoA; Fumarate; (S)-Malate; Citrate; Isocitrate; cis-Aconitate; 2-(alpha-Hydroxyethyl)thiamine diphosphate; Oxalosuccinate; 3-Carboxy-1-hydroxypropyl-ThPP; Enzyme N6-(lipoyl)lysine; Enzyme N6-(dihydrolipoyl)lysine; [Dihydrolipoyllysine-residue succinyltransferase] S-succinyldihydrolipoyllysine; [Dihydrolipoyllysine-residue acetyltransferase] S-acetyldihydrolipoyllysine

Name of this pathway: Citrate cycle (TCA cycle) - Chlamydia trachomatis E/SotonE8
KEGG pathway ctrs00020
Class: Metabolism > Carbohydrate metabolism

The citrate cycle (TCA cycle, Krebs cycle) is an important aerobic pathway for the final steps of the oxidation of carbohydrates and fatty acids. The cycle starts with acetyl-CoA, the activated form of acetate, derived from glycolysis and pyruvate oxidation for carbohydrates and from beta oxidation of fatty acids. The two-carbon acetyl group in acetyl-CoA is transferred to the four-carbon compound of oxaloacetate to form the six-carbon compound of citrate. In a series of reactions two carbons in citrate are oxidized to CO2 and the reaction pathway supplies NADH for use in the oxidative phosphorylation and other metabolic processes. The pathway also supplies important precursor metabolites including 2-oxoglutarate. At the end of the cycle the remaining four-carbon part is transformed back to oxaloacetate. According to the genome sequence data, many organisms seem to lack genes for the full cycle, but contain genes for specific segments.

[Modules complete in this genome]
Citrate cycle, second carbon oxidation, 2-oxoglutarate => oxaloacetate (M00011)
Pyruvate oxidation, pyruvate => acetyl-CoA (M00307)

[Related pathways]
Glycolysis / Gluconeogenesis; Fatty acid biosynthesis; Oxidative phosphorylation; Alanine, aspartate and glutamate metabolism; Valine, leucine and isoleucine degradation; D-Amino acid metabolism; Glyoxylate and dicarboxylate metabolism
